cardiolipin biosynthesis I in an organism or community that the file does not name
Subsystem of L_lactis_NZ9000 (DriesClose/Validation-PaRMMoSaHN), a genome-scale metabolic model of an organism or community that the file does not name. It holds 33 reactions and 1 gene.

- Glycerol-3-phosphate + CDP-diacylglycerol ⇌ CMP + Phosphatidylglycerophosphate in the cytosol. CDPdiacylglycerol:sn-glycerol-3-phosphate 3-phosphatidyltransferase (EC 2.7.8.5), encoded by KDHFCO_11555. KEGG R01801; MetaNetX MNXR107179.
- H2O + Phosphatidylglycerophosphate → Phosphate + H+ + Phosphatidylglycerol in the cytosol. Phosphatidylglycerophosphate phosphohydrolase (EC 3.1.3.27), no gene assigned. KEGG R02029; MetaNetX MNXR107281.
- H2O + Phosphatidylglycerophosphate → Phosphate + H+ + Phospatidylglycerol (Ecoli) in the cytosol. Phosphatidylglycerol phosphate phosphatase (Ecoli) (EC 3.1.3.27), no gene assigned.
- Glycerol-3-phosphate + CDP-1,2-didodecanoylglycerol → CMP + Phosphatidylglycerophosphate didodecanoyl in the cytosol. Phosphatidylglycerol synthase (n-C12:0) (EC 2.7.8.5), encoded by KDHFCO_11555.
- H2O + Phosphatidylglycerophosphate didodecanoyl → Phosphate + H+ + Phosphatidylglycerol didodecanoyl in the cytosol. phosphatidylglycerol phosphate phosphatase (n-C14:0) (EC 3.1.3.27), no gene assigned.
- Glycerol-3-phosphate + CDP-1,2-ditetradecanoylglycerol → CMP + Phosphatidylglycerophosphate ditetradecanoyl in the cytosol. Phosphatidylglycerol synthase (n-C14:0) (EC 2.7.8.5), encoded by KDHFCO_11555.
- H2O + Phosphatidylglycerophosphate ditetradecanoyl → Phosphate + H+ + Phosphatidylglycerol ditetradecanoyl in the cytosol. phosphatidylglycerol phosphate phosphatase (n-C14:0) (EC 3.1.3.27), no gene assigned.
- Glycerol-3-phosphate + CDP-1,2-ditetradec-7-enoylglycerol → CMP + Phosphatidylglycerophosphate ditetradec-7-enoyl in the cytosol. Phosphatidylglycerol synthase (n-C14:1) (EC 2.7.8.5), encoded by KDHFCO_11555.
- H2O + Phosphatidylglycerophosphate ditetradec-7-enoyl → Phosphate + H+ + Phosphatidylglycerol ditetradec-7-enoyl in the cytosol. phosphatidylglycerol phosphate phosphatase (n-C14:1) (EC 3.1.3.27), no gene assigned.
- Glycerol-3-phosphate + CDP-1,2-dihexadecanoylglycerol → CMP + Phosphatidylglycerophosphate dihexadecanoyl in the cytosol. Phosphatidylglycerol synthase (n-C16:0) (EC 2.7.8.5), encoded by KDHFCO_11555.
- H2O + Phosphatidylglycerophosphate dihexadecanoyl → Phosphate + H+ + Phosphatidylglycerol dihexadecanoyl in the cytosol. phosphatidylglycerol phosphate phosphatase (n-C16:0) (EC 3.1.3.27), no gene assigned.
- Glycerol-3-phosphate + CDP-1,2-dihexadec-9-enoylglycerol → CMP + Phosphatidylglycerophosphate dihexadec-9-enoyl in the cytosol. Phosphatidylglycerol synthase (n-C16:1) (EC 2.7.8.5), encoded by KDHFCO_11555.
- H2O + Phosphatidylglycerophosphate dihexadec-9-enoyl → Phosphate + H+ + Phosphatidylglycerol dihexadec-9-enoyl in the cytosol. phosphatidylglycerol phosphate phosphatase (n-C16:1) (EC 3.1.3.27), no gene assigned.
- Glycerol-3-phosphate + CDP-1,2-dioctadecanoylglycerol → CMP + Phosphatidylglycerophosphate dioctadecanoyl in the cytosol. Phosphatidylglycerol synthase (n-C18:0) (EC 2.7.8.5), encoded by KDHFCO_11555.
- H2O + Phosphatidylglycerophosphate dioctadecanoyl → Phosphate + H+ + Phosphatidylglycerol dioctadecanoyl in the cytosol. phosphatidylglycerol phosphate phosphatase (n-C18:0) (EC 3.1.3.27), no gene assigned.
- Glycerol-3-phosphate + CDP-1,2-dioctadec-11-enoylglycerol → CMP + Phosphatidylglycerophosphate dioctadec-11-enoyl in the cytosol. Phosphatidylglycerol synthase (n-C18:1) (EC 2.7.8.5), encoded by KDHFCO_11555.
- H2O + Phosphatidylglycerophosphate dioctadec-11-enoyl → Phosphate + H+ + Phosphatidylglycerol dioctadec-11-enoyl in the cytosol. phosphatidylglycerol phosphate phosphatase (n-C18:1) (EC 3.1.3.27), no gene assigned.
- Glycerol-3-phosphate + CDP-1,2-diisoheptadecanoylglycerol ⇌ CMP + Diisoheptadecanoylphosphatidylglycerophosphate in the cytosol. isoheptadecanoyl-CDPdiacylglycerol:sn-glycerol-3-phosphate 3-phosphatidyltransferase (EC 2.7.8.5), encoded by KDHFCO_11555.
- H2O + Diisoheptadecanoylphosphatidylglycerophosphate → Phosphate + H+ + Diisoheptadecanoylphosphatidylglycerol in the cytosol. isoheptadecanoyl-Phosphatidylglycerophosphate phosphohydrolase (EC 3.1.3.27), no gene assigned.
- Glycerol-3-phosphate + CDP-1,2-dianteisoheptadecanoylglycerol ⇌ CMP + Dianteisoheptadecanoylphosphatidylglycerophosphate in the cytosol. anteisoheptadecanoyl-CDPdiacylglycerol:sn-glycerol-3-phosphate 3-phosphatidyltransferase (EC 2.7.8.5), encoded by KDHFCO_11555.
- H2O + Dianteisoheptadecanoylphosphatidylglycerophosphate → Phosphate + H+ + Dianteisoheptadecanoylphosphatidylglycerol in the cytosol. anteisoheptadecanoyl-Phosphatidylglycerophosphate phosphohydrolase (EC 3.1.3.27), no gene assigned.
- Glycerol-3-phosphate + CDP-1,2-diisotetradecanoylglycerol ⇌ CMP + Diisotetradecanoylphosphatidylglycerophosphate in the cytosol. isotetradecanoyl-CDPdiacylglycerol:sn-glycerol-3-phosphate 3-phosphatidyltransferase (EC 2.7.8.5), encoded by KDHFCO_11555.
- H2O + Diisotetradecanoylphosphatidylglycerophosphate → Phosphate + H+ + Diisotetradecanoylphosphatidylglycerol in the cytosol. isotetradecanoyl-Phosphatidylglycerophosphate phosphohydrolase (EC 3.1.3.27), no gene assigned.
- Glycerol-3-phosphate + CDP-1,2-diisopentadecanoylglycerol ⇌ CMP + Diisopentadecanoylphosphatidylglycerophosphate in the cytosol. isopentadecanoyl-CDPdiacylglycerol:sn-glycerol-3-phosphate 3-phosphatidyltransferase (EC 2.7.8.5), encoded by KDHFCO_11555.
- H2O + Diisopentadecanoylphosphatidylglycerophosphate → Phosphate + H+ + Diisopentadecanoylphosphatidylglycerol in the cytosol. isopentadecanoyl-Phosphatidylglycerophosphate phosphohydrolase (EC 3.1.3.27), no gene assigned.
- Glycerol-3-phosphate + CDP-1,2-dianteisopentadecanoylglycerol ⇌ CMP + Dianteisopentadecanoylphosphatidylglycerophosphate in the cytosol. anteisopentadecanoyl-CDPdiacylglycerol:sn-glycerol-3-phosphate 3-phosphatidyltransferase (EC 2.7.8.5), encoded by KDHFCO_11555.
- H2O + Dianteisopentadecanoylphosphatidylglycerophosphate → Phosphate + H+ + Dianteisopentadecanoylphosphatidylglycerol in the cytosol. anteisopentadecanoyl-Phosphatidylglycerophosphate phosphohydrolase (EC 3.1.3.27), no gene assigned.
- Glycerol-3-phosphate + CDP-1,2-diisohexadecanoylglycerol ⇌ CMP + Diisohexadecanoylphosphatidylglycerophosphate in the cytosol. isohexadecanoyl-CDPdiacylglycerol:sn-glycerol-3-phosphate 3-phosphatidyltransferase (EC 2.7.8.5), encoded by KDHFCO_11555.
- H2O + Diisohexadecanoylphosphatidylglycerophosphate → Phosphate + H+ + Diisohexadecanoylphosphatidylglycerol in the cytosol. isohexadecanoyl-Phosphatidylglycerophosphate phosphohydrolase (EC 3.1.3.27), no gene assigned.
- H2O + phosphatidylglycerolphosphate (1-oleoyl, 2-palmitoyl) → Phosphate + (2S)-2,3-dihydroxypropyl (2R)-2-(hexadecanoyloxy)-3-[(9Z)-octadec-9-enoyloxy]propyl phosphate in the cytosol. PGP phosphatase (EC 3.1.3.27), no gene assigned.
- H2O + phosphatidylglycerolphosphate (1,2-di-stearoyl) → Phosphate + phosphatidylglycerol (dioctadecanoyl, n-C18:0) in the cytosol. phosphatidylglycerol phosphatase (EC 3.1.3.27), no gene assigned.
- H2O + 1,2-dipalmitoyl-phosphatidylglycerol-phosphate → Phosphate + (2R)-2,3-bis(hexadecanoyloxy)propyl (2S)-2,3-dihydroxypropyl phosphate in the cytosol. phosphatidylglycerol phosphatase (EC 3.1.3.27), no gene assigned.
- H2O + Phosphatidylglycerophosphate (dihexadec-9-enoyl, n-C16:1) → Phosphate + phosphatidylglycerol (dihexadec-9-enoyl, n-C16:1) in the cytosol. phosphatidylglycerol phosphatase (EC 3.1.3.27), no gene assigned.